CONCOCT_32 (gzampieri/syntrophy): Terpenoid backbone biosynthesis
Organism: an organism or community that the file does not name
13 reactions and 5 genes.
The model file names no subsystems; reactions are grouped by the subsystem or pathway that their identifiers have in BiGG, VMH, KEGG or MetaCyc, so a group may be only a fragment of its pathway.

1. CTP: 2-C-Methyl-D-erythritol 4-phosphate cytidylyltransferase (rxn03907_c0), EC 2.7.7.60
   CTP + 2-C-methyl-D-erythritol4-phosphate ⇌ PPi + 4--cytidine5-diphospho-2-C-methyl-D-erythritol  (cytosol)
   Genes: CONCOCT_32__contig1515_713
   KEGG R05633; MetaNetX MNXR96807

2. ATP:4-(Cytidine 5'-diphospho)-2-C-methyl-D-erythritol 2-phosphotransferase (rxn03908_c0), EC 2.7.1.148
   ATP + 4--cytidine5-diphospho-2-C-methyl-D-erythritol → H+ + ADP + 2-phospho-4--cytidine5-diphospho-2-C-methyl-D-erythritol  (cytosol)
   Genes: CONCOCT_32__contig1515_434
   KEGG R05634; MetaNetX MNXR96558

3. 2-Phospho-4-(cytidine 5'-diphospho)-2-C-methyl-D-erythritol CMP-lyase (cyclizing) (rxn03910_c0), EC 4.6.1.12
   2-phospho-4--cytidine5-diphospho-2-C-methyl-D-erythritol → CMP + 2-C-methyl-D-erythritol2-4-cyclodiphosphate  (cytosol)
   Genes: CONCOCT_32__contig1515_713
   KEGG R05637; MetaNetX MNXR101424

4. 1-Deoxy-D-xylulose-5-phosphate isomeroreductase (rxn03958_c0), EC 1.1.1.267
   NADP + 2-C-methyl-D-erythritol4-phosphate ⇌ H+ + NADPH + 1-deoxy-D-xylulose5-phosphate  (cytosol)
   Genes: CONCOCT_32__contig1515_694
   KEGG R05688; MetaNetX MNXR97830

5. Isopentenyl-diphosphate delta3-delta2-isomerase (rxn00830_c0), EC 5.3.3.2
   Isopentenyldiphosphate ⇌ DMAPP  (cytosol)
   KEGG R01123; MetaNetX MNXR100796

6. 1-hydroxy-2-methyl-2-(E)-butenyl 4-diphosphate reductase (dmpp) (rxn08352_c0), EC 1.17.7.4, 1.17.1.2
   H2O + NAD + DMAPP → H+ + NADH + 1-Hydroxy-2-methyl-2-butenyl 4-diphosphate  (cytosol)
   Genes: CONCOCT_32__contig1515_579

7. isopentenyl-diphosphate:NAD(P)+ oxidoreductase (rxn04113_c0), EC 1.17.7.4, 1.17.1.2
   H+ + NADPH + 1-Hydroxy-2-methyl-2-butenyl 4-diphosphate → H2O + NADP + Isopentenyldiphosphate  (cytosol)
   Genes: CONCOCT_32__contig1515_579

8. (2E,6E)-farnesyl-diphosphate:isopentenyl-diphosphate cistransferase (adding 8 isopentenyl units) (rxn04308_c0), EC 2.5.1.31
   7 Isopentenyldiphosphate + trans,trans,cis-Geranylgeranyl diphosphate → 7 H+ + 7 PPi + Bactoprenyl diphosphate  (cytosol)
   Genes: CONCOCT_32__contig1515_691

9. (2Z,6E)-farnesyl-diphosphate:isopentenyl-diphosphate farnesylcistransferase (adding 7 isopentenyl units) (rxn16106_c0), EC 2.5.1.86
   7 Isopentenyldiphosphate + (2Z,6E)-Farnesyl diphosphate → 9 H+ + 7 PPi + (2Z,6Z,10Z,14Z,18Z,22Z,26Z,30Z,34E)-Decaprenyl diphosphate  (cytosol)
   Genes: CONCOCT_32__contig1515_691

10. Dimethylallyl-diphosphate:isopentenyl-diphosphate (rxn01213_c0), EC 2.5.1.1
   Isopentenyldiphosphate + DMAPP ⇌ H+ + PPi + Geranyldiphosphate  (cytosol)
   KEGG R01658; MetaNetX MNXR97512

11. Geranyl-diphosphate:isopentenyl-diphosphate geranyltrans-transferase (rxn01466_c0), EC 2.5.1.10
   Isopentenyldiphosphate + Geranyldiphosphate → H+ + PPi + Farnesyldiphosphate  (cytosol)
   KEGG R02003; MetaNetX MNXR99634

12. dimethyallyl diphosphate:NADP+ oxidoreductase (rxn04996_c0), EC 1.17.7.4, 1.17.1.2
   H+ + NADPH + 1-Hydroxy-2-methyl-2-butenyl 4-diphosphate → H2O + NADP + DMAPP  (cytosol)
   Genes: CONCOCT_32__contig1515_579

13. isopentenyl-diphosphate:NAD+ oxidoreductase (rxn08756_c0), EC 1.17.7.4, 1.17.1.2
   H+ + NADH + 1-Hydroxy-2-methyl-2-butenyl 4-diphosphate → H2O + NAD + Isopentenyldiphosphate  (cytosol)
   Genes: CONCOCT_32__contig1515_579

Genes: CONCOCT_32__contig1515_713, CONCOCT_32__contig1515_434, CONCOCT_32__contig1515_694, CONCOCT_32__contig1515_579, CONCOCT_32__contig1515_691